Reactions with no subsystem in an organism or community that the file does not name (part 2 of 7)
Subsystem of Model Exported from COBRA Toolbox (pwendering/COMMIT), a genome-scale metabolic model of an organism or community that the file does not name. It holds 1622 reactions and 661 genes.

reaction | equation | compartment | EC | gene rule | PMID
MNXR142264_c | Lipoamide C8H15NOS2 + 2 Methyl 1 hydroxybutyl TPP ⇌ Thiamine diphosphate + S 2 Methylbutanoyl dihydrolipoamide E | cytosol | - | Soil773|Soil773.peg.871 or (Soil773|Soil773.peg.2047 and Soil773|Soil773.peg.871) or Soil773|Soil773.peg.2046 | -
MNXR142262_c | Lipoamide C8H15NOS2 + 3 Methyl 1 hydroxybutyl TPP ⇌ S 3 Methylbutanoyl dihydrolipoamide E + Thiamine diphosphate | cytosol | - | Soil773|Soil773.peg.871 or (Soil773|Soil773.peg.2047 and Soil773|Soil773.peg.2046) or Soil773|Soil773.peg.871 | -
MNXR142209_c | Dihydrolipoamide C8H17NOS2 + Isovaleryl-CoA ⇌ CoA + S 3 Methylbutanoyl dihydrolipoamide E | cytosol | - | Soil773|Soil773.peg.2048 | -
MNXR107132_c | 4-Methyl-2-oxopentanoate + Enzyme N6-(lipoyl)lysine ⇌ CO2 + S 3 Methylbutanoyl dihydrolipoamide E | cytosol | - | Soil773|Soil773.peg.2046 or Soil773|Soil773.peg.2047 or Soil773|Soil773.peg.871 | -
MNXR108654_c | Isovaleryl-CoA + Enzyme N6-(dihydrolipoyl)lysine ⇌ CoA + S 3 Methylbutanoyl dihydrolipoamide E | cytosol | - | Soil773|Soil773.peg.2143 or Soil773|Soil773.peg.3863 | -
MNXR102428_c | H+ + Pyruvate + Thiamine diphosphate → CO2 + 2 Hydroxyethyl ThPP | cytosol | - | (Soil773|Soil773.peg.2453 and Soil773|Soil773.peg.2454) or Soil773|Soil773.peg.2168 | -
MNXR107912_c | Thiamine diphosphate + ALCTT ⇌ 2 Hydroxyethyl ThPP + Pyruvate | cytosol | - | Soil773|Soil773.peg.2454 and Soil773|Soil773.peg.2453 | -
MNXR134462_c | 2-Oxobutanoate + 2 Hydroxyethyl ThPP ⇌ 2 Aceto 2 hydroxybutanoate + Thiamine diphosphate | cytosol | - | Soil773|Soil773.peg.2454 and Soil773|Soil773.peg.2453 | -
MNXR134507_c | 2 Aceto 2 hydroxybutanoate ⇌ R 3 Hydroxy 3 methyl 2 oxopentanoate | cytosol | - | Soil773|Soil773.peg.2451 | -
MNXR134506_c | 2 3 Dihydroxy 3 methylvalerate + NADP+ ⇌ H+ + R 3 Hydroxy 3 methyl 2 oxopentanoate + NADPH | cytosol | - | Soil773|Soil773.peg.2451 | -
MNXR100903_c | (S)-2-Aceto-2-hydroxybutanoate ⇌ R 3 Hydroxy 3 methyl 2 oxopentanoate | cytosol | - | Soil773|Soil773.peg.2451 | -
MNXR100905_c | (R)-2,3-Dihydroxy-3-methylpentanoate + NADP+ ⇌ H+ + R 3 Hydroxy 3 methyl 2 oxopentanoate + NADPH | cytosol | - | Soil773|Soil773.peg.2451 | -
MNXR142259_c | H+ + 3-Methyl-2-oxobutanoate + Thiamine diphosphate → CO2 + 2 Methyl 1 hydroxypropyl TPP | cytosol | - | Soil773|Soil773.peg.871 or (Soil773|Soil773.peg.2047 and Soil773|Soil773.peg.871) or Soil773|Soil773.peg.2046 | -
MNXR142261_c | H+ + Thiamine diphosphate + 4-Methyl-2-oxopentanoate → CO2 + 3 Methyl 1 hydroxybutyl TPP | cytosol | - | Soil773|Soil773.peg.871 or (Soil773|Soil773.peg.2046 and Soil773|Soil773.peg.871) or Soil773|Soil773.peg.2047 | -
MNXR105310_c | H+ + 2-Oxoglutarate + Thiamine diphosphate → CO2 + 3 Carboxy 1 hydroxypropyl ThPP | cytosol | - | Soil773|Soil773.peg.3862 | -
MNXR95883_c | (S)-2-Acetolactate + Thiamine diphosphate ⇌ 2 2 Hydroxyethyl ThPP + Pyruvate | cytosol | - | Soil773|Soil773.peg.2453 or Soil773|Soil773.peg.2931 | -
MNXR95215_c | 2-Oxobutanoate + 2 2 Hydroxyethyl ThPP ⇌ (S)-2-Aceto-2-hydroxybutanoate + Thiamine diphosphate | cytosol | - | Soil773|Soil773.peg.2453 or Soil773|Soil773.peg.2931 | -
MNXR101698_c | Thiamine diphosphate + 4-Methyl-2-oxopentanoate → CO2 + 3-Methyl-1-hydroxybutyl-ThPP | cytosol | - | Soil773|Soil773.peg.2046 or Soil773|Soil773.peg.2047 or Soil773|Soil773.peg.871 | -
MNXR111209_c | 3-Methyl-1-hydroxybutyl-ThPP + Enzyme N6-(lipoyl)lysine → S 3 Methylbutanoyl dihydrolipoamide E + Thiamine diphosphate | cytosol | - | Soil773|Soil773.peg.2046 or Soil773|Soil773.peg.2047 or Soil773|Soil773.peg.871 | -
MNXR101697_c | Thiamine diphosphate + (S)-3-Methyl-2-oxopentanoate → CO2 + 2-Methyl-1-hydroxybutyl-ThPP | cytosol | - | Soil773|Soil773.peg.2046 or Soil773|Soil773.peg.2047 or Soil773|Soil773.peg.871 | -
MNXR111210_c | 2-Methyl-1-hydroxybutyl-ThPP + Enzyme N6-(lipoyl)lysine → Thiamine diphosphate + S 2 Methylbutanoyl dihydrolipoamide E | cytosol | - | Soil773|Soil773.peg.2046 or Soil773|Soil773.peg.2047 or Soil773|Soil773.peg.871 | -
MNXR114300_c | 2-Oxobutanoate + Thiamine diphosphate ⇌ CO2 + 2-(alpha-Hydroxypropyl)thiamine diphosphate | cytosol | - | Soil773|Soil773.peg.2046 or Soil773|Soil773.peg.2047 or Soil773|Soil773.peg.871 | -
MNXR114301_c | 2-(alpha-Hydroxypropyl)thiamine diphosphate + Enzyme N6-(lipoyl)lysine ⇌ Enzyme N6-(S-propyldihydrolipoyl)lysine + Thiamine diphosphate | cytosol | - | Soil773|Soil773.peg.2046 or Soil773|Soil773.peg.2047 or Soil773|Soil773.peg.871 | -
MNXR114302_c | Propanoyl-CoA + Enzyme N6-(dihydrolipoyl)lysine ⇌ CoA + Enzyme N6-(S-propyldihydrolipoyl)lysine | cytosol | - | Soil773|Soil773.peg.2143 or Soil773|Soil773.peg.3863 | -
BIOMASS_Reaction | 0.00650293 Fe2+ + 0.214074 L-Proline + 0.000557809 CoA + 0.139553 UTP + 0.00504062 Calcium + 0.0917461 L-Histidine + 0.436303 L-Leucine + 0.245675 L-Threonine + 0.233442 L-Asparagine + 0.000330231 Zinc + 0.000215957 S-Adenosyl-L-methionine + 0.000215957 Pyridoxal 5'-phosphate + 0.000215957 5,10-Methylenetetrahydrofolate + 0.00756142 Fe3+ + 0.409798 L-Valine + 47.0666 H2O + 9.68419e-05 Menaquinol 8 + 0.000669178 Mn2+ + 0.281354 L-Isoleucine + 0.000215957 10-Formyltetrahydrofolate + 0.000215957 Thiamine diphosphate + 0.000215957 Riboflavin + 0.0253397 DATP + 0.59329 Glycine + 52.4155 ATP + 0.497466 L-Alanine + 0.000215957 FAD + 0.0261638 DGTP + 0.0261638 DCTP + 0.254849 L-Glutamine + 0.0253397 DTTP + 0.233442 L-Aspartate + 0.00504062 Chloride + 0.000432883 NADP+ + 0.208303 GTP + 0.208977 L-Serine + 0.0886878 L-Cysteine + 0.004201 Sulfate + 0.148832 L-Methionine + 0.129292 CTP + 0.000686609 Cu2+ + 0.00840103 Magnesium + 0.286451 L-Arginine + 0.133541 L-Tyrosine + 0.332324 L-Lysine + 0.000215957 5,6,7,8-Tetrahydrofolate + 0.00177318 NAD+ + 0.254849 L-Glutamate + 9.68419e-05 Co2+ + 0.0550478 L-Tryptophan + 0.189029 Potassium + 0.179414 L-Phenylalanine + 0.0968419 Undecaprenyl-diphospho-N-acetylmuramoyl-(N-acetylglucosamine)-L-ala-D-glu-meso-2,6-diaminopimeloyl-D-ala-D-ala → 52.2462 H+ + 0.749462 Diphosphate + 52.2462 ADP + 52.242 Phosphate + Biomass | cytosol | - | - | -
MNXR135216_c | Dihydrolipoamide C8H17NOS2 + 2-Methylbutanoyl-CoA ⇌ CoA + S 2 Methylbutanoyl dihydrolipoamide E | cytosol | - | Soil773|Soil773.peg.2048 | -
MNXR108002_c | (S)-2-Methylbutanoyl-CoA + Enzyme N6-(dihydrolipoyl)lysine ⇌ CoA + S 2 Methylbutanoyl dihydrolipoamide E | cytosol | - | Soil773|Soil773.peg.2143 or Soil773|Soil773.peg.3863 | -
MNXR108745_c | (S)-3-Methyl-2-oxopentanoate + Enzyme N6-(lipoyl)lysine ⇌ CO2 + S 2 Methylbutanoyl dihydrolipoamide E | cytosol | - | Soil773|Soil773.peg.2046 or Soil773|Soil773.peg.2047 or Soil773|Soil773.peg.871 | -
MNXR95696_c | D-Alanine + 2-Oxoglutarate ⇌ Pyruvate + D-Glutamate | cytosol | - | - | -
MNXR95698_c | 2-Oxoglutarate + L-Alanine ⇌ Pyruvate + L-Glutamate | cytosol | - | Soil773|Soil773.peg.2173 | -
MNXR97394_c | Pyruvate + L-Aspartate 4-semialdehyde → H+ + 2 H2O + 2,3-Dihydrodipicolinate | cytosol | - | Soil773|Soil773.peg.1469 or Soil773|Soil773.peg.995 | -
MNXR138232_c | H+ + NADPH + 2,3-Dihydrodipicolinate → NADP+ + 2,3,4,5-Tetrahydrodipicolinate | cytosol | - | Soil773|Soil773.peg.1309 or Soil773|Soil773.peg.2137 | -
MNXR138858_c | H2O + Succinyl-CoA + 2,3,4,5-Tetrahydrodipicolinate → CoA + N-Succinyl-2-L-amino-6-oxoheptanedioate | cytosol | - | Soil773|Soil773.peg.2938 | -
MNXR104301_c_2 | N-Succinyl-2-L-amino-6-oxoheptanedioate + L-Glutamate → N-Succinyl-LL-2,6-diaminoheptanedioate + 2-Oxoglutarate | cytosol | - | Soil773|Soil773.peg.3302 | -
MNXR104300_c | N-Succinyl-LL-2,6-diaminoheptanedioate + H2O → Succinate + LL-2,6-Diaminoheptanedioate | cytosol | - | Soil773|Soil773.peg.3798 | -
MNXR104614_c | 4 H+ + Benzoate + Succinyl-CoA ⇌ Benzoyl-CoA + Succinate | cytosol | - | Soil773|Soil773.peg.687 | -
MNXR96324_c | 4 H+ + O-Succinylbenzoyl-CoA + CoA ⇌ Benzoyl-CoA + Succinyl-CoA | cytosol | - | - | -
MNXR96115_c | L-Arginine + Succinyl-CoA → H+ + CoA + N2-Succinyl-L-arginine | cytosol | - | - | -
MNXR104239_c | 2 H+ + N2-Succinyl-L-arginine + 2 H2O → N2-Succinyl-L-ornithine + CO2 + 2 Ammonium | cytosol | - | Soil773|Soil773.peg.3302 | -
MNXR104477_c | N2-Succinyl-L-ornithine + 2-Oxoglutarate → N2-Succinyl-L-glutamate 5-semialdehyde + L-Glutamate | cytosol | - | Soil773|Soil773.peg.3302 | -
MNXR104368_c | N2-Succinyl-L-glutamate 5-semialdehyde + H2O + NAD+ → 2 H+ + NADH + N2-Succinyl-L-glutamate | cytosol | - | - | -
MNXR104362_c | N2-Succinyl-L-glutamate + H2O → Succinate + L-Glutamate | cytosol | - | - | -
MNXR104615_c | 4-Hydroxybenzoate + Succinyl-CoA ⇌ Succinate + 4 hydroxybenoyl CoA C28H36N7O18P3S | cytosol | - | Soil773|Soil773.peg.687 | -
MNXR99641_c | Ubiquinone-8 + Succinate → Ubiquinol-8 + Fumarate | cytosol | - | Soil773|Soil773.peg.105 | -
MNXR95493_c | N6-(1,2-Dicarboxyethyl)-AMP ⇌ AMP + Fumarate | cytosol | - | Soil773|Soil773.peg.3848 | -
MNXR108966_c | (S)-2-[5-Amino-1-(5-phospho-D-ribosyl)imidazole-4-carboxamido]succinate ⇌ 5-Amino-1-(5-Phospho-D-ribosyl)imidazole-4-carboxamide + Fumarate | cytosol | - | Soil773|Soil773.peg.3848 | -
MNXR95639_c | 10-Formyltetrahydrofolate + 5-Amino-1-(5-Phospho-D-ribosyl)imidazole-4-carboxamide ⇌ 5-Formamido-1-(5-phospho-D-ribosyl)imidazole-4-carboxamide + 5,6,7,8-Tetrahydrofolate | cytosol | - | Soil773|Soil773.peg.3364 | -
MNXR100783_c | IMP + H2O ⇌ 5-Formamido-1-(5-phospho-D-ribosyl)imidazole-4-carboxamide | cytosol | - | Soil773|Soil773.peg.3364 | -
MNXR139287_c | 10-Formyltetrahydrofolate + 5-Amino-1-(5-Phospho-D-ribosyl)imidazole-4-carboxamide ⇌ 5-Formamido-1-(5-phospho-D-ribosyl)imidazole-4-carboxamide + Tetrahydrofolate | cytosol | - | Soil773|Soil773.peg.3364 and Soil773|Soil773.peg.3364 | -
MNXR140005_c | 5-Amino-1-(5-Phospho-D-ribosyl)imidazole-4-carboxamide + a 10-formyltetrahydrofolate ⇌ 5-Formamido-1-(5-phospho-D-ribosyl)imidazole-4-carboxamide + Tetrahydrofolate | cytosol | - | Soil773|Soil773.peg.3364 | -
MNXR141852_c | H2O + Glycine + 5 10 Methylenetetrahydrofolate ⇌ L-Serine + Tetrahydrofolate | cytosol | - | Soil773|Soil773.peg.1766 | -
MNXR96986_c | L-Serine + Hydrogen sulfide → H2O + L-Cysteine | cytosol | - | Soil773|Soil773.peg.2698 | -
MNXR100074_c | ATP + L-Cysteine + L-Glutamate → H+ + Gamma-L-Glutamyl-L-cysteine + ADP + Phosphate | cytosol | - | - | -
MNXR100450_c | Glycine + ATP + Gamma-L-Glutamyl-L-cysteine → H+ + Reduced glutathione + ADP + Phosphate | cytosol | - | Soil773|Soil773.peg.1695 | -
MNXR100431_c | 2 Reduced glutathione + Glutaredoxin (oxidized) → Oxidized glutathione + Glutaredoxin (reduced) | cytosol | - | Soil773|Soil773.peg.1010 or Soil773|Soil773.peg.1602 | -
MNXR100098_c | H+ + Oxidized glutathione + NADPH → NADP+ + 2 Reduced glutathione | cytosol | - | Soil773|Soil773.peg.941 | -
MNXR100446_c | Hydrogen peroxide + 2 Reduced glutathione → Oxidized glutathione + 2 H2O | cytosol | - | Soil773|Soil773.peg.179 | -
MNXR100097_c | 2 Reduced glutathione + NAD+ ⇌ H+ + NADH + Oxidized glutathione | cytosol | - | Soil773|Soil773.peg.941 | -
MNXR100355_c | Methylglyoxal + Reduced glutathione → (R)-S-Lactoylglutathione | cytosol | - | Soil773|Soil773.peg.1077 or Soil773|Soil773.peg.3300 | -
MNXR100353_c | (R)-S-Lactoylglutathione + H2O → H+ + D-Lactate + Reduced glutathione | cytosol | - | Soil773|Soil773.peg.2679 or Soil773|Soil773.peg.2870 | -
MNXR100998_c | Dihydrolipoyl carrier protein LarG + Menaquinol 8 + 2 Pyruvate ⇌ Lipoyl carrier protein LarG + 2 D-Lactate + Menaquinone 8 | cytosol | - | Soil773|Soil773.peg.1966 | -
MNXR140040_c | D-Lactate + 2 Cytochromes-C-Oxidized → 2 H+ + Pyruvate + 4 Ferrocytochrome C | cytosol | - | Soil773|Soil773.peg.1966 | -
MNXR97831_c | H+ + Pyruvate + Glyceraldehyde 3-phosphate → CO2 + 1-deoxy-D-xylulose 5-phosphate | cytosol | - | Soil773|Soil773.peg.12 | -
MNXR97830_c | H+ + NADPH + 1-deoxy-D-xylulose 5-phosphate → 2-C-methyl-D-erythritol 4-phosphate + NADP+ | cytosol | - | Soil773|Soil773.peg.2949 | -
MNXR96807_c | H+ + 2-C-methyl-D-erythritol 4-phosphate + CTP → Diphosphate + 4-(cytidine 5'-diphospho)-2-C-methyl-D-erythritol | cytosol | - | Soil773|Soil773.peg.2842 | -
MNXR96558_c | 4-(cytidine 5'-diphospho)-2-C-methyl-D-erythritol + ATP → H+ + 2-phospho-4-(cytidine 5'-diphospho)-2-C-methyl-D-erythritol + ADP | cytosol | - | Soil773|Soil773.peg.482 | -
MNXR101424_c | 2-phospho-4-(cytidine 5'-diphospho)-2-C-methyl-D-erythritol → 2-C-methyl-D-erythritol 2,4-cyclodiphosphate + CMP | cytosol | - | Soil773|Soil773.peg.2843 | -
MNXR101447_c | H+ + 2-C-methyl-D-erythritol 2,4-cyclodiphosphate → H2O + 1-hydroxy-2-methyl-2-(E)-butenyl 4-diphosphate | cytosol | - | Soil773|Soil773.peg.3905 | -
MNXR97524_c | H+ + NADH + 1-hydroxy-2-methyl-2-(E)-butenyl 4-diphosphate → Dimethylallyl diphosphate + H2O + NAD+ | cytosol | - | Soil773|Soil773.peg.1294 or Soil773|Soil773.peg.957 | -
MNXR100874_c | H+ + NADH + 1-hydroxy-2-methyl-2-(E)-butenyl 4-diphosphate → H2O + NAD+ + Isopentenyl diphosphate | cytosol | - | Soil773|Soil773.peg.1294 or Soil773|Soil773.peg.957 | -
MNXR105043_c | Farnesyl diphosphate + 8 Isopentenyl diphosphate → 8 Diphosphate + Undecaprenyl diphosphate | cytosol | - | Soil773|Soil773.peg.2947 | -
MNXR105042_c | H2O + Undecaprenyl diphosphate → H+ + Undecaprenyl phosphate + Phosphate | cytosol | - | Soil773|Soil773.peg.1168 or Soil773|Soil773.peg.2613 or Soil773|Soil773.peg.3497 | -
MNXR102373_c | UDP-N-acetylmuramoyl-L-alanyl-D-glutamyl-meso-2,6-diaminopimeloyl-D-alanyl-D-alanine + Undecaprenyl phosphate → Undecaprenyl-diphospho-N-acetylmuramoyl-L-alanyl-D-glutamyl-meso-2,6-diaminopimeloyl-D-alanyl-D-alanine + UMP | cytosol | - | Soil773|Soil773.peg.1956 | -
MNXR105037_c | Undecaprenyl-diphospho-N-acetylmuramoyl-L-alanyl-D-glutamyl-meso-2,6-diaminopimeloyl-D-alanyl-D-alanine + UDP-N-acetyl-D-glucosamine → H+ + UDP + Undecaprenyl-diphospho-N-acetylmuramoyl-(N-acetylglucosamine)-L-ala-D-glu-meso-2,6-diaminopimeloyl-D-ala-D-ala | cytosol | - | Soil773|Soil773.peg.1954 | -
MNXR102032_c | H2O + UMP → Uridine + Phosphate | cytosol | - | Soil773|Soil773.peg.199 or Soil773|Soil773.peg.2119 or Soil773|Soil773.peg.2847 | -
MNXR105161_c | H2O + Uridine → Uracil + D-Ribose | cytosol | - | Soil773|Soil773.peg.534 | -
MNXR138258_c | Deoxyuridine + Phosphate ⇌ Uracil + 2-Deoxy-D-ribose 1-phosphate | cytosol | - | - | -
MNXR138730_c | Phosphate + Deoxyinosine ⇌ Hypoxanthine + 2-Deoxy-D-ribose 1-phosphate | cytosol | - | - | -
MNXR100747_c | H2O + Hypoxanthine + NAD+ → H+ + NADH + Xanthine | cytosol | - | Soil773|Soil773.peg.1816 | -
MNXR105225_c | Xanthine + H2O + NAD+ → H+ + NADH + Urate | cytosol | - | Soil773|Soil773.peg.1816 | -
MNXR105159_c | 2 H2O + O2 + Urate → CO2 + Hydrogen peroxide + Allantoin | cytosol | - | Soil773|Soil773.peg.176 | -
MNXR95769_c | H2O + Allantoin → H+ + Allantoate | cytosol | - | Soil773|Soil773.peg.902 | -
MNXR95768_c | 2 H+ + 2 H2O + Allantoate → CO2 + 2 Ammonium + (-)-Ureidoglycolate | cytosol | - | - | -
MNXR105091_c | 2 H+ + H2O + (-)-Ureidoglycolate → CO2 + 2 Ammonium + Glyoxylate | cytosol | - | - | -
MNXR100303_c | H+ + 2 Glyoxylate → CO2 + 2-Hydroxy-3-oxopropanoate | cytosol | - | Soil773|Soil773.peg.2453 | -
MNXR100692_c | Hydroxypyruvate ⇌ 2-Hydroxy-3-oxopropanoate | cytosol | - | - | -
MNXR100682_c | H+ + NADH + 2-Hydroxy-3-oxopropanoate ⇌ (R)-Glycerate + NAD+ | cytosol | - | Soil773|Soil773.peg.2583 | -
MNXR100328_c | (R)-Glycerate + ATP → H+ + 3-Phospho-D-glycerate + ADP | cytosol | - | Soil773|Soil773.peg.1710 | -
MNXR102527_c | 3-Phospho-D-glycerate + NAD+ → H+ + NADH + 3-Phosphohydroxypyruvate | cytosol | - | Soil773|Soil773.peg.1577 | -
MNXR103225_c | 3-Phosphohydroxypyruvate + L-Glutamate → 2-Oxoglutarate + O-Phospho-L-serine | cytosol | - | Soil773|Soil773.peg.1351 | -
MNXR95655_c | CoA + 2-Oxoglutarate + NAD+ → NADH + CO2 + Succinyl-CoA | cytosol | - | (Soil773|Soil773.peg.2142 and Soil773|Soil773.peg.3862) or (Soil773|Soil773.peg.2142 and Soil773|Soil773.peg.3862 and Soil773|Soil773.peg.3863) or (Soil773|Soil773.peg.3862 and Soil773|Soil773.peg.3863 and Soil773|Soil773.peg.3864) | -
MNXR100741_c | L-Homoserine + Succinyl-CoA → CoA + O-Succinyl-L-homoserine | cytosol | - | - | -
MNXR104380_c | L-Cysteine + O-Succinyl-L-homoserine → H+ + Succinate + L-Cystathionine | cytosol | - | Soil773|Soil773.peg.2706 or Soil773|Soil773.peg.2760 | -
MNXR104635_c | CoA + Succinate + ATP ⇌ ADP + Phosphate + Succinyl-CoA | cytosol | - | Soil773|Soil773.peg.1883 or Soil773|Soil773.peg.1884 or (Soil773|Soil773.peg.1883 and Soil773|Soil773.peg.1884) | -
MNXR101661_c | L methylmalonyl CoA ⇌ Succinyl-CoA | cytosol | - | Soil773|Soil773.peg.3290 | -
MNXR94940_c | 3-Oxoadipate + Succinyl-CoA → 3 Oxoadipyl CoA + Succinate | cytosol | - | Soil773|Soil773.peg.1671 | -
MNXR94967_c | CoA + 3 Oxoadipyl CoA → Acetyl-CoA + Succinyl-CoA | cytosol | - | Soil773|Soil773.peg.3467 or Soil773|Soil773.peg.1252 | -
MNXR99416_c | 8 H+ + Acetyl-CoA + 3 Malonyl-CoA + 6 NADPH → 4 CoA + 3 CO2 + 2 H2O + 6 NADP+ + Octanoate (n-C8:0) | cytosol | - | Soil773|Soil773.peg.1296 | -
MNXR95148_c | ATP + Octanoate (n-C8:0) + Acyl carrier protein → Diphosphate + AMP + Octanoyl-ACP (n-C8:0ACP) | cytosol | - | Soil773|Soil773.peg.3677 or Soil773|Soil773.peg.3752 | -
MNXR99125_c | H2O + Octanoyl-ACP (n-C8:0ACP) → H+ + Octanoate (n-C8:0) + Acyl carrier protein | cytosol | - | Soil773|Soil773.peg.2336 | -
MNXR101421_c | Malonyl-CoA + Acyl carrier protein ⇌ CoA + Malonyl-[acyl-carrier protein] | cytosol | - | Soil773|Soil773.peg.3754 or (Soil773|Soil773.peg.3752 and Soil773|Soil773.peg.3754) | -
MNXR96373_c | 11 H+ + Acetoacetyl-ACP + 3 Malonyl-[acyl-carrier protein] + 8 NADPH → 3 CO2 + 4 H2O + 8 NADP+ + 3 Acyl carrier protein + Decanoyl-ACP (n-C10:0ACP) | cytosol | - | (Soil773|Soil773.peg.1462 and Soil773|Soil773.peg.2585) or (Soil773|Soil773.peg.1462 and Soil773|Soil773.peg.935) | -
MNXR99086_c | H2O + Decanoyl-ACP (n-C10:0ACP) → H+ + Decanoate (n-C10:0) + Acyl carrier protein | cytosol | - | Soil773|Soil773.peg.2336 | -
MNXR99386_c | 3 H+ + Decanoate (n-C10:0) + Malonyl-CoA + 2 NADPH → CoA + CO2 + Dodecanoate (n-C12:0) + H2O + 2 NADP+ | cytosol | - | Soil773|Soil773.peg.1296 | -
MNXR94757_c | Dodecanoate (n-C12:0) + ATP + 2-Acyl-sn-glycero-3-phosphoethanolamine (n-C12:0) → Diphosphate + AMP + Phosphatidylethanolamine (didodecanoyl, n-C12:0) | cytosol | - | Soil773|Soil773.peg.3677 | -
MNXR94771_c | Dodecanoate (n-C12:0) + ATP + 2-Acyl-sn-glycero-3-phosphoglycerol (n-C12:0) → Diphosphate + AMP + Phosphatidylglycerol (didodecanoyl, n-C12:0) | cytosol | - | Soil773|Soil773.peg.3677 | -
MNXR99390_c | 3 H+ + Dodecanoate (n-C12:0) + Malonyl-CoA + 2 NADPH → CoA + CO2 + Tetradecanoate (n-C14:0) + H2O + 2 NADP+ | cytosol | - | Soil773|Soil773.peg.1296 | -
MNXR99396_c | 3 H+ + Tetradecanoate (n-C14:0) + Malonyl-CoA + 2 NADPH → Hexadecanoate (n-C16:0) + CoA + CO2 + H2O + 2 NADP+ | cytosol | - | Soil773|Soil773.peg.1296 | -
MNXR99402_c | 3 H+ + Hexadecanoate (n-C16:0) + Malonyl-CoA + 2 NADPH → CoA + CO2 + H2O + Octadecanoate (n-C18:0) + 2 NADP+ | cytosol | - | Soil773|Soil773.peg.1296 | -
MNXR99259_c | 9 CoA + 8 H2O + Octadecanoate (n-C18:0) + ATP + 8 FAD + 8 NAD+ → 8 H+ + 8 NADH + Diphosphate + AMP + 9 Acetyl-CoA + 8 FADH2 | cytosol | - | Soil773|Soil773.peg.1370 and Soil773|Soil773.peg.2744 | -
MNXR138455_c | Acetyl-CoA + D-Glucosamine 1-phosphate → H+ + CoA + N-Acetyl-D-glucosamine 1-phosphate | cytosol | - | Soil773|Soil773.peg.3625 or Soil773|Soil773.peg.3822 | -
MNXR138899_c | H+ + UTP + N-Acetyl-D-glucosamine 1-phosphate → Diphosphate + UDP-N-acetyl-D-glucosamine | cytosol | - | Soil773|Soil773.peg.3625 or Soil773|Soil773.peg.3822 | -
MNXR138898_c | UDP-N-acetyl-D-glucosamine + Phosphoenolpyruvate → Phosphate + UDP-N-acetyl-3-O-(1-carboxyvinyl)-D-glucosamine | cytosol | - | Soil773|Soil773.peg.255 | -
MNXR138902_c | H+ + NADPH + UDP-N-acetyl-3-O-(1-carboxyvinyl)-D-glucosamine → NADP+ + UDP-N-acetylmuramate | cytosol | - | Soil773|Soil773.peg.864 | -
MNXR138901_c | ATP + L-Alanine + UDP-N-acetylmuramate → H+ + ADP + Phosphate + UDP-N-acetylmuramoyl-L-alanine | cytosol | - | Soil773|Soil773.peg.1953 | -
MNXR138900_c | ATP + D-Glutamate + UDP-N-acetylmuramoyl-L-alanine → H+ + ADP + Phosphate + UDP-N-acetylmuramoyl-L-alanyl-D-glutamate | cytosol | - | Soil773|Soil773.peg.1809 | -
MNXR138890_c | ATP + Meso-2,6-Diaminoheptanedioate + UDP-N-acetylmuramoyl-L-alanyl-D-glutamate → H+ + UDP-N-acetylmuramoyl-L-alanyl-D-gamma-glutamyl-meso-2,6-diaminopimelate + ADP + Phosphate | cytosol | - | Soil773|Soil773.peg.1958 | -
MNXR109004_c | UDP-N-acetylmuramoyl-L-alanyl-D-gamma-glutamyl-meso-2,6-diaminopimelate + ATP + D-Alanyl-D-alanine → H+ + UDP-N-acetylmuramoyl-L-alanyl-D-glutamyl-meso-2,6-diaminopimeloyl-D-alanyl-D-alanine + ADP + Phosphate | cytosol | - | Soil773|Soil773.peg.1957 | -
MNXR109725_c | UDP-N-acetylmuramoyl-L-alanyl-D-glutamyl-meso-2,6-diaminopimeloyl-D-alanyl-D-alanine + di-trans,octa-cis-undecaprenyl phosphate → Undecaprenyl-diphospho-N-acetylmuramoyl-L-alanyl-D-glutamyl-meso-2,6-diaminopimeloyl-D-alanyl-D-alanine + UMP | cytosol | - | Soil773|Soil773.peg.1956 | -
MNXR105118_c | ATP + UMP ⇌ UDP + ADP | cytosol | - | Soil773|Soil773.peg.1295 or Soil773|Soil773.peg.2945 | -
MNXR132731_c | Undecaprenyl phosphate + UDPMurAcoyl L Ala D gamma Glu L Lys D Ala D Ala ⇌ MurAcoyl L Ala D gamma Glu L Lys D Ala D Ala diphospho undecaprenol + UMP | cytosol | - | Soil773|Soil773.peg.1956 | -
MNXR109724_c | UDPMurAcoyl L Ala D gamma Glu L Lys D Ala D Ala + di-trans,octa-cis-undecaprenyl phosphate ⇌ MurAcoyl L Ala D gamma Glu L Lys D Ala D Ala diphospho undecaprenol + UMP | cytosol | - | Soil773|Soil773.peg.1956 | -
MNXR95251_c | Undecaprenyl phosphate + UDP-N-acetyl-D-glucosamine ⇌ Undecaprenyl diphospho N acetyl glucosamine + UMP | cytosol | - | Soil773|Soil773.peg.2013 or Soil773|Soil773.peg.1290 | -
MNXR112349_c | UDP-N-acetyl-D-glucosamine + di-trans,octa-cis-undecaprenyl phosphate ⇌ Undecaprenyl diphospho N acetyl glucosamine + UMP | cytosol | - | Soil773|Soil773.peg.2013 | -
MNXR105070_c | H2O + UDPglucose ⇌ UMP + α-D-glucopyranose 1-phosphate | cytosol | - | Soil773|Soil773.peg.1681 | -
MNXR139954_c | H+ + CTP + α-D-glucopyranose 1-phosphate ⇌ Diphosphate + CDP-glucose | cytosol | - | Soil773|Soil773.peg.1628 | -
MNXR99842_c | H+ + CTP + D-Glucose 1-phosphate ⇌ Diphosphate + CDP-glucose | cytosol | - | Soil773|Soil773.peg.1628 | -
MNXR140068_c | H+ + UTP + α-D-glucopyranose 1-phosphate ⇌ Diphosphate + UDPglucose | cytosol | - | Soil773|Soil773.peg.1288 | -
MNXR104927_c | D-Glucose 6-phosphate + UDPglucose → H+ + UDP + Alpha,alpha'-Trehalose 6-phosphate | cytosol | - | Soil773|Soil773.peg.1878 | -
MNXR138878_c | H2O + Alpha,alpha'-Trehalose 6-phosphate → Phosphate + Trehalose | cytosol | - | Soil773|Soil773.peg.1341 or Soil773|Soil773.peg.1876 or Soil773|Soil773.peg.1878 | -
MNXR138879_c | H2O + Trehalose → 2 D-Glucose | cytosol | - | Soil773|Soil773.peg.2477 | -
MNXR100612_c | ATP + D-Glucose → H+ + D-Glucose 6-phosphate + ADP | cytosol | - | Soil773|Soil773.peg.2281 | -
MNXR99907_c | D-Glucose 6-phosphate + NADP+ ⇌ H+ + 6-phospho-D-glucono-1,5-lactone + NADPH | cytosol | - | Soil773|Soil773.peg.3185 | -
MNXR102539_c | H2O + 6-phospho-D-glucono-1,5-lactone → H+ + 6-Phospho-D-gluconate | cytosol | - | Soil773|Soil773.peg.3186 | -
MNXR100389_c | 6-Phospho-D-gluconate + NADP+ → CO2 + D-Ribulose 5-phosphate + NADPH | cytosol | - | Soil773|Soil773.peg.2296 | -
MNXR97178_c | D-Ribulose 5-phosphate → H+ + 3,4-dihydroxy-2-butanone 4-phosphate + Formate | cytosol | - | Soil773|Soil773.peg.1757 | -
MNXR97501_c | 3,4-dihydroxy-2-butanone 4-phosphate + 4-(1-D-Ribitylamino)-5-aminouracil → H+ + 6,7-Dimethyl-8-(1-D-ribityl)lumazine + 2 H2O + Phosphate | cytosol | - | Soil773|Soil773.peg.1755 | -
MNXR103430_c | H+ + 2 6,7-Dimethyl-8-(1-D-ribityl)lumazine → Riboflavin + 4-(1-D-Ribitylamino)-5-aminouracil | cytosol | - | Soil773|Soil773.peg.1758 | -
MNXR103429_c | Riboflavin + ATP → H+ + FMN + ADP | cytosol | - | Soil773|Soil773.peg.3372 or Soil773|Soil773.peg.960 | -
MNXR95393_c | FMN + H2O → Riboflavin + Phosphate | cytosol | - | Soil773|Soil773.peg.1169 | -
MNXR95501_c | H+ + FMN + ATP → Diphosphate + FAD | cytosol | - | Soil773|Soil773.peg.960 | -
MNXR99475_c | Formate + NAD+ → NADH + CO2 | cytosol | - | Soil773|Soil773.peg.1467 or (Soil773|Soil773.peg.1139 and Soil773|Soil773.peg.1141) | -
MNXR100042_c | ATP + Formate + N1-(5-Phospho-D-ribosyl)glycinamide → H+ + N2-Formyl-N1-(5-phospho-D-ribosyl)glycinamide + ADP + Phosphate | cytosol | - | Soil773|Soil773.peg.1431 or Soil773|Soil773.peg.2540 | -
MNXR99623_c | 10-Formyltetrahydrofolate + N1-(5-Phospho-D-ribosyl)glycinamide ⇌ H+ + N2-Formyl-N1-(5-phospho-D-ribosyl)glycinamide + 5,6,7,8-Tetrahydrofolate | cytosol | - | Soil773|Soil773.peg.1633 or Soil773|Soil773.peg.259 | -
MNXR138721_c | H2O + ATP + L-Glutamine + N2-Formyl-N1-(5-phospho-D-ribosyl)glycinamide → H+ + 2-(Formamido)-N1-(5-phospho-D-ribosyl)acetamidine + ADP + L-Glutamate + Phosphate | cytosol | - | Soil773|Soil773.peg.1829 | -
MNXR138720_c | ATP + 2-(Formamido)-N1-(5-phospho-D-ribosyl)acetamidine → 2 H+ + 5-amino-1-(5-phospho-D-ribosyl)imidazole + ADP + Phosphate | cytosol | - | Soil773|Soil773.peg.260 | -
MNXR95632_c | 2 H+ + 5-amino-1-(5-phospho-D-ribosyl)imidazole → Glycolaldehyde + 4-Amino-5-hydroxymethyl-2-methylpyrimidine + Phosphate | cytosol | - | - | -
MNXR100060_c | H2O + Glycolaldehyde + NAD+ → 2 H+ + NADH + Glycolate | cytosol | - | - | -
MNXR100338_c | Glycolate + O2 → Hydrogen peroxide + Glyoxylate | cytosol | - | Soil773|Soil773.peg.1966 | -
MNXR100331_c | H+ + NADH + Glyoxylate → Glycolate + NAD+ | cytosol | - | Soil773|Soil773.peg.3507 | -
MNXR100340_c | Glycolate + Menaquinone 8 → Menaquinol 8 + Glyoxylate | cytosol | - | Soil773|Soil773.peg.1966 | -
MNXR99637_c | Menaquinol 8 + Fumarate ⇌ Succinate + Menaquinone 8 | cytosol | - | (Soil773|Soil773.peg.103 and Soil773|Soil773.peg.105 and Soil773|Soil773.peg.104) or (Soil773|Soil773.peg.103 and Soil773|Soil773.peg.102) | -
MNXR99639_c | 2-Demethylmenaquinol 8 + Fumarate ⇌ 2-Demethylmenaquinone 8 + Succinate | cytosol | - | (Soil773|Soil773.peg.103 and Soil773|Soil773.peg.105 and Soil773|Soil773.peg.104) or (Soil773|Soil773.peg.103 and Soil773|Soil773.peg.102) | -
MNXR101876_c | H+ + NADH + 2-Demethylmenaquinone 8 → 2-Demethylmenaquinol 8 + NAD+ | cytosol | - | Soil773|Soil773.peg.1265 or (Soil773|Soil773.peg.1179 and Soil773|Soil773.peg.3735 and Soil773|Soil773.peg.3737) | -
MNXR95819_c | S-Adenosyl-L-methionine + 2-Demethylmenaquinol 8 → H+ + S-Adenosyl-L-homocysteine + Menaquinol 8 | cytosol | - | Soil773|Soil773.peg.1640 or Soil773|Soil773.peg.2307 | -
MNXR138021_c | S-Adenosyl-L-homocysteine + H2O → Adenosine + L-Homocysteine | cytosol | - | Soil773|Soil773.peg.1995 | -
MNXR138591_c | 5-Methyltetrahydrofolate + L-Homocysteine → H+ + L-Methionine + 5,6,7,8-Tetrahydrofolate | cytosol | - | Soil773|Soil773.peg.1975 or Soil773|Soil773.peg.890 | -
MNXR101407_c | H2O + ATP + L-Methionine → Diphosphate + S-Adenosyl-L-methionine + Phosphate | cytosol | - | Soil773|Soil773.peg.1976 | -
MNXR105137_c | 2 S-Adenosyl-L-methionine + Uroporphyrinogen III → H+ + 2 S-Adenosyl-L-homocysteine + Dihydrosirohydrochlorin | cytosol | - | Soil773|Soil773.peg.3853 | -
MNXR109714_c | 2 S-Adenosyl-L-methionine + 3-demethylubiquinol-8 ⇌ S-Adenosyl-L-homocysteine + Ubiquinone-8 | cytosol | - | Soil773|Soil773.peg.908 | -
MNXR113966_c | 4 S-Adenosyl-L-methionine + tRNA containing 6-isopentenyladenosine + Sulfur donor ⇌ S-Adenosyl-L-homocysteine + 5'-Deoxyadenosine + L-Methionine + 2-Methylthio-N6-dimethylallyladenine in tRNA | cytosol | - | Soil773|Soil773.peg.1617 | -
MNXR113968_c | 2 S-Adenosyl-L-methionine + 2-Thio-N6-dimethylallyladenine in tRNA ⇌ S-Adenosyl-L-homocysteine + 2-Methylthio-N6-dimethylallyladenine in tRNA | cytosol | - | Soil773|Soil773.peg.1617 | -
MNXR109714_c_r | S-Adenosyl-L-homocysteine + Ubiquinone-8 → 2 S-Adenosyl-L-methionine + 3-demethylubiquinol-8 | cytosol | - | Soil773|Soil773.peg.908 | -
MNXR136766_c | S-Adenosyl-L-methionine + Tetrahydropteroyltri L glutamate → H+ + S-Adenosyl-L-homocysteine + 5 Methyltetrahydropteroyltri L glutamate | cytosol | - | Soil773|Soil773.peg.1975 | -
MNXR101555_c | Homocysteine + 5 Methyltetrahydropteroyltri L glutamate ⇌ Tetrahydropteroyltri L glutamate + L-Methionine | cytosol | - | Soil773|Soil773.peg.1975 | -
MNXR101479_c | Hydrogen peroxide + L-Methionine → H2O + L-Methionine Sulfoxide | cytosol | - | none (spontaneous) | -
MNXR101484_c | L-Methionine Sulfoxide + Reduced thioredoxin → Oxidized thioredoxin + H2O + L-Methionine | cytosol | - | Soil773|Soil773.peg.192 or Soil773|Soil773.peg.216 or Soil773|Soil773.peg.2200 | -
MNXR104766_c | H+ + Oxidized thioredoxin + NADPH → NADP+ + Reduced thioredoxin | cytosol | - | Soil773|Soil773.peg.3054 or Soil773|Soil773.peg.3115 or Soil773|Soil773.peg.3899 or (Soil773|Soil773.peg.2200 and Soil773|Soil773.peg.3899) | -
MNXR138594_c | L-methionine-R-sulfoxide + Reduced thioredoxin → Oxidized thioredoxin + H2O + L-Methionine | cytosol | - | Soil773|Soil773.peg.1481 or Soil773|Soil773.peg.192 or Soil773|Soil773.peg.2200 or Soil773|Soil773.peg.3058 or (Soil773|Soil773.peg.2200 and Soil773|Soil773.peg.3058) | -
MNXR138033_c | H+ + Thiosulfate + O Acetyl L homoserine C6H11NO4 + 2 Reduced thioredoxin ⇌ 2 Sulfite + 2 Oxidized thioredoxin + Acetate + L-Homocysteine | cytosol | - | Soil773|Soil773.peg.2706 or Soil773|Soil773.peg.2760 | -
MNXR104650_c | 5 H+ + 2 Sulfite + 3 NADPH → 3 H2O + 3 NADP+ + hydrogen sulfide | cytosol | - | Soil773|Soil773.peg.3857 or Soil773|Soil773.peg.3858 | -
MNXR97007_c | O-Acetyl-L-serine + hydrogen sulfide ⇌ H+ + Acetate + L-Cysteine | cytosol | - | Soil773|Soil773.peg.3852 | -
MNXR95269_c | Acetate + ATP ⇌ Acetyl phosphate + ADP | cytosol | - | Soil773|Soil773.peg.1341 or Soil773|Soil773.peg.2540 | -
MNXR95427_c | H2O + Acetyl phosphate → H+ + Acetate + Phosphate | cytosol | - | Soil773|Soil773.peg.475 | -
MNXR95413_c | CoA + Acetate + ATP → Diphosphate + AMP + Acetyl-CoA | cytosol | - | Soil773|Soil773.peg.2510 | -
MNXR100911_c | 23 H+ + Acetyl-CoA + 8 Malonyl-CoA + 16 NADPH → 9 CoA + 8 CO2 + 7 H2O + Octadecanoate (n-C18:0) + 16 NADP+ | cytosol | - | Soil773|Soil773.peg.1535 or (Soil773|Soil773.peg.1331 and Soil773|Soil773.peg.1535) | -
MNXR99164_c | CoA + Octadecanoate (n-C18:0) + ATP → H+ + Diphosphate + AMP + Stearoyl-CoA (n-C18:0CoA) | cytosol | - | Soil773|Soil773.peg.3882 or Soil773|Soil773.peg.3458 or Soil773|Soil773.peg.1370 | -
MNXR95317_c | Stearoyl-CoA (n-C18:0CoA) + FAD ⇌ FADH2 + Trans-Octadec-2-enoyl-CoA | cytosol | - | Soil773|Soil773.peg.232 or Soil773|Soil773.peg.2744 or Soil773|Soil773.peg.886 | -
MNXR96942_c | Octadecenoyl-CoA (n-C18:1CoA) ⇌ Trans-Octadec-2-enoyl-CoA | cytosol | - | Soil773|Soil773.peg.433 or Soil773|Soil773.peg.975 | -
MNXR97893_c | (S)-3-Hydroxyoctadecanoyl-CoA ⇌ H2O + Trans-Octadec-2-enoyl-CoA | cytosol | - | Soil773|Soil773.peg.2887 or Soil773|Soil773.peg.975 | -
MNXR99133_c | H2O + Stearoyl-CoA (n-C18:0CoA) → H+ + CoA + Octadecanoate (n-C18:0) | cytosol | - | Soil773|Soil773.peg.1427 | -
MNXR136209_c | H+ + Stearoyl-CoA (n-C18:0CoA) + 1-octadecanoyl-sn-glycerol 3-phosphate → CoA + 1,2-dioctadecanoyl-sn-glycerol 3-phosphate | cytosol | - | Soil773|Soil773.peg.2638 or Soil773|Soil773.peg.3677 | -
MNXR127022_c | Stearoyl-CoA (n-C18:0CoA) + Glycerol 3-phosphate → CoA + 1-octadecanoyl-sn-glycerol 3-phosphate | cytosol | - | Soil773|Soil773.peg.2306 | -
MNXR100913_c | H+ + Malonyl-[acyl-carrier protein] + Acetyl-CoA → CoA + Acetoacetyl-ACP + CO2 | cytosol | - | Soil773|Soil773.peg.1535 or Soil773|Soil773.peg.3613 or Soil773|Soil773.peg.3756 or Soil773|Soil773.peg.3885 | -
MNXR96378_c | 14 H+ + Acetoacetyl-ACP + 4 Malonyl-[acyl-carrier protein] + 10 NADPH → 4 CO2 + 5 H2O + 10 NADP+ + Dodecanoyl-ACP (n-C12:0ACP) + 4 Acyl carrier protein | cytosol | - | (Soil773|Soil773.peg.1224 and Soil773|Soil773.peg.1225 and Soil773|Soil773.peg.3753) or (Soil773|Soil773.peg.1224 and Soil773|Soil773.peg.2953 and Soil773|Soil773.peg.3753) or (Soil773|Soil773.peg.1225 and Soil773|Soil773.peg.3751 and Soil773|Soil773.peg.3753) or (Soil773|Soil773.peg.2953 and Soil773|Soil773.peg.3751 and Soil773|Soil773.peg.3753) | -
MNXR95395_c | H+ + Dodecanoyl-ACP (n-C12:0ACP) + Phosphate → Dodecanoly-phosphate (n-C12:0) + Acyl carrier protein | cytosol | - | Soil773|Soil773.peg.3752 | -
MNXR95876_c | Dodecanoly-phosphate (n-C12:0) + H2O → 2 H+ + Dodecanoate (n-C12:0) + Phosphate | cytosol | - | Soil773|Soil773.peg.475 | -
MNXR123649_c | CoA + Myristoyl ACP ⇌ Tetradecanoyl-CoA (n-C14:0CoA) + Acyl carrier protein | cytosol | - | Soil773|Soil773.peg.3875 or Soil773|Soil773.peg.3878 or Soil773|Soil773.peg.3877 or Soil773|Soil773.peg.3879 or Soil773|Soil773.peg.2399 or Soil773|Soil773.peg.3754 or Soil773|Soil773.peg.3880 or Soil773|Soil773.peg.3427 | -
MNXR95300_c | Tetradecanoyl-CoA (n-C14:0CoA) + FAD ⇌ FADH2 + Trans-Tetradec-2-enoyl-CoA | cytosol | - | Soil773|Soil773.peg.2179 or Soil773|Soil773.peg.232 or Soil773|Soil773.peg.2744 or Soil773|Soil773.peg.886 | -
MNXR96940_c | Tetradecenoyl-CoA (n-C14:1CoA) ⇌ Trans-Tetradec-2-enoyl-CoA | cytosol | - | Soil773|Soil773.peg.433 or Soil773|Soil773.peg.975 | -
MNXR97891_c | H2O + Trans-Tetradec-2-enoyl-CoA → (S)-3-Hydroxytetradecanoyl-CoA | cytosol | - | Soil773|Soil773.peg.2887 or Soil773|Soil773.peg.975 or Soil773|Soil773.peg.3543 | -
MNXR100547_c_2 | (S)-3-Hydroxytetradecanoyl-CoA + NAD+ → H+ + NADH + 3-Oxotetradecanoyl-CoA | cytosol | - | Soil773|Soil773.peg.2887 or Soil773|Soil773.peg.3551 or Soil773|Soil773.peg.433 | -
MNXR99129_c | H2O + Tetradecanoyl-CoA (n-C14:0CoA) → H+ + CoA + Tetradecanoate (n-C14:0) | cytosol | - | Soil773|Soil773.peg.1427 or Soil773|Soil773.peg.2362 | -
MNXR126823_c | Tetradecanoyl-CoA (n-C14:0CoA) + Glycerol 3-phosphate → CoA + 1-tetradecanoyl-sn-glycerol 3-phosphate | cytosol | - | Soil773|Soil773.peg.2306 | -
MNXR95559_c | 1-tetradecanoyl-sn-glycerol 3-phosphate + Myristoyl-ACP (n-C14:0ACP) → 1,2-ditetradecanoyl-sn-glycerol 3-phosphate + Acyl carrier protein | cytosol | - | Soil773|Soil773.peg.2638 or Soil773|Soil773.peg.3598 | -
MNXR97155_c | H+ + 1,2-ditetradecanoyl-sn-glycerol 3-phosphate + CTP → Diphosphate + CDP-1,2-ditetradecanoylglycerol | cytosol | - | Soil773|Soil773.peg.2948 | -
MNXR102590_c | CDP-1,2-ditetradecanoylglycerol + Glycerol 3-phosphate → H+ + CMP + Phosphatidylglycerophosphate (ditetradecanoyl, n-C14:0) | cytosol | - | Soil773|Soil773.peg.1346 | -
MNXR102561_c | H2O + Phosphatidylglycerophosphate (ditetradecanoyl, n-C14:0) → Phosphatidylglycerol (ditetradecanoyl, n-C14:0) + Phosphate | cytosol | - | Soil773|Soil773.peg.1750 or Soil773|Soil773.peg.3497 | -
MNXR102348_c | H2O + 1,2-ditetradecanoyl-sn-glycerol 3-phosphate → 1,2-Diacyl-sn-glycerol (ditetradecanoyl, n-C14:0) + Phosphate | cytosol | - | Soil773|Soil773.peg.3497 | -
MNXR97092_c | 1,2-Diacyl-sn-glycerol (ditetradecanoyl, n-C14:0) + ATP → H+ + 1,2-ditetradecanoyl-sn-glycerol 3-phosphate + ADP | cytosol | - | Soil773|Soil773.peg.1656 | -
MNXR114020_c | H+ + CoA + hexadecanoyl acp ⇌ Palmitoyl-CoA (n-C16:0CoA) + Acyl carrier protein | cytosol | - | Soil773|Soil773.peg.3878 or Soil773|Soil773.peg.3875 or Soil773|Soil773.peg.3877 or Soil773|Soil773.peg.2399 or Soil773|Soil773.peg.3879 or Soil773|Soil773.peg.3754 or Soil773|Soil773.peg.3880 or Soil773|Soil773.peg.3427 | -
MNXR95301_c | FAD + Palmitoyl-CoA (n-C16:0CoA) ⇌ FADH2 + Trans-Hexadec-2-enoyl-CoA | cytosol | - | Soil773|Soil773.peg.2179 or Soil773|Soil773.peg.232 or Soil773|Soil773.peg.2744 or Soil773|Soil773.peg.886 | -
MNXR96941_c | Hexadecenoyl-CoA (n-C16:1CoA) ⇌ Trans-Hexadec-2-enoyl-CoA | cytosol | - | Soil773|Soil773.peg.433 or Soil773|Soil773.peg.975 | -
MNXR97892_c | H2O + Trans-Hexadec-2-enoyl-CoA → (S)-3-Hydroxyhexadecanoyl-CoA | cytosol | - | Soil773|Soil773.peg.2887 or Soil773|Soil773.peg.975 or Soil773|Soil773.peg.3543 | -
MNXR100548_c_2 | NAD+ + (S)-3-Hydroxyhexadecanoyl-CoA → H+ + NADH + 3-Oxohexadecanoyl-CoA | cytosol | - | Soil773|Soil773.peg.2887 or Soil773|Soil773.peg.3551 or Soil773|Soil773.peg.433 | -
MNXR95203_c_2 | CoA + 3-Oxohexadecanoyl-CoA → Acetyl-CoA + Tetradecanoyl-CoA (n-C14:0CoA) | cytosol | - | Soil773|Soil773.peg.2595 | -
MNXR100915_c | 22 H+ + Acetyl-CoA + 8 Malonyl-CoA + 15 NADPH → 9 CoA + 8 CO2 + 7 H2O + Octadecenoate (n-C18:1) + 15 NADP+ | cytosol | - | Soil773|Soil773.peg.1535 or (Soil773|Soil773.peg.1331 and Soil773|Soil773.peg.1535) | -
MNXR100917_c | 17 H+ + Acetyl-CoA + 6 Malonyl-CoA + 12 NADPH → 7 CoA + 6 CO2 + Tetradecanoate (n-C14:0) + 5 H2O + 12 NADP+ | cytosol | - | Soil773|Soil773.peg.1535 or (Soil773|Soil773.peg.1331 and Soil773|Soil773.peg.1535) | -